AGORA2 Staphylococcus aureus M1248: Pentose and glucuronate interconversions
Organism: Staphylococcus aureus M1248
3 reactions and 3 genes.

- L-arabinitol + NADP+ ⇌ L-arabinose + H+ + NADPH in the cytosol. L-arabinitol:NADP oxidoreductase (EC 1.1.1.21), encoded by U7C_RS07225 or U7C_RS12320.
- L-Ribulose 5-phosphate ⇌ L-Xylulose 5-phosphate in the cytosol. L-ribulose-5-phosphate 3-epimerase (EC 5.1.3.22, 5.-.-.-), encoded by 1158479.3.1095_38.peg.
- H2O + 2 NAD+ + UDPglucose ⇌ 3 H+ + 2 NADH + UDP-D-glucuronate in the cytosol. UDPglucoseNAD+ oxidoreductase (EC 1.1.1.22), no gene assigned.

Genes: U7C_RS07225, U7C_RS12320, 1158479.3.1095_38.peg